One subsystem of AGORA2 Escherichia coli KTE225, a genome-scale metabolic model of Escherichia coli KTE225, version 2.01: 4 reactions and 9 genes.

- Geranyl diphosphate + Water ⇌ (3R)-Linalool + Diphosphate in the cytosol. geranyl-diphosphate diphosphate-lyase [(3R)-linalool-forming], encoded by A17O_RS13095 or WP_001309396.1.
- Water + Nicotinamide adenine dinucleotide + trans-Citral ⇌ Geranic acid + 2 proton + Nicotinamide adenine dinucleotide - reduced in the cytosol. geranial:NAD+ oxidoreductase, encoded by A17O_RS23405 or WP_001289182.1 or WP_000799946.1.
- 3-Hydroxy-5-methylhex-4-enoyl-CoA + Nicotinamide adenine dinucleotide ⇌ 5-Methyl-3-oxo-4-hexenoyl-CoA + proton + Nicotinamide adenine dinucleotide - reduced in the cytosol. 3-hydroxy-5-methylhex-4-enoyl-CoA:NAD+ oxidoreductase, encoded by A17O_RS21140 or A17O_RS05280.
- 3-Hydroxy-3-(4-methylpent-3-en-1-yl)glutaryl-CoA ⇌ 7-Methyl-3-oxo-6-octenoyl-CoA + Acetate in the cytosol. 3-hydroxy-3-(4-methylpent-3-en-1-yl)glutaryl-CoA acetate-lyase, encoded by A17O_RS00820 or WP_000224714.1.

Genes: A17O_RS13095, WP_001309396.1, A17O_RS23405, WP_001289182.1, WP_000799946.1, A17O_RS21140, A17O_RS05280, A17O_RS00820, WP_000224714.1

Subsystem: Geraniol degradation